One subsystem of SRR9205720.asm1 (Gibbons-Lab/2021_microbiome_course_data), a genome-scale metabolic model of an organism or community that the file does not name: 107 reactions and 18 genes.
The model file names no subsystems; reactions are grouped by the subsystem or pathway that their identifiers have in BiGG, VMH, KEGG or MetaCyc, so a group may be only a fragment of its pathway.

reaction | equation | compartment | EC | gene rule | PMID
2-acyl-glycerophospho-ethanolamine acyltransferase (n-C14:0) | 2-Acyl-sn-glycero-3-phosphoethanolamine (n-C14:0) + ATP + Tetradecanoate (n-C14:0) → AMP + Phosphatidylethanolamine (ditetradecanoyl, n-C14:0) + Diphosphate | cytosol | - | k141_45_6 or k141_69_283 or k141_93_171 | -
2-acyl-glycerophospho-ethanolamine acyltransferase (n-C16:0) | 2-Acyl-sn-glycero-3-phosphoethanolamine (n-C16:0) + ATP + Hexadecanoate (n-C16:0) → AMP + Phosphatidylethanolamine (dihexadecanoyl, n-C16:0) + Diphosphate | cytosol | 2.3.1.40 | k141_45_6 or k141_69_283 or k141_93_171 | -
2-acyl-glycerophospho-ethanolamine acyltransferase (n-C18:0) | 2-Acyl-sn-glycero-3-phosphoethanolamine (n-C18:0) + ATP + Octadecanoate (n-C18:0) → AMP + Phosphatidylethanolamine (dioctadecanoyl, n-C18:0) + Diphosphate | cytosol | 2.3.1.40 | k141_45_6 or k141_69_283 or k141_93_171 | -
2-acyl-glycerophospho-ethanolamine acyltransferase (n-C18:1) | 2-Acyl-sn-glycero-3-phosphoethanolamine (n-C18:1) + ATP + Octadecenoate (n-C18:1) → AMP + Phosphatidylethanolamine (dioctadec-11-enoyl, n-C18:1) + Diphosphate | cytosol | - | k141_45_6 or k141_69_283 or k141_93_171 | -
2-acyl-glycerophospho-glycerol acyltransferase (n-C16:0) | 2-Acyl-sn-glycero-3-phosphoglycerol (n-C16:0) + ATP + Hexadecanoate (n-C16:0) → AMP + Phosphatidylglycerol (dihexadecanoyl, n-C16:0) + Diphosphate | cytosol | - | k141_45_6 or k141_69_283 or k141_93_171 | -
Cardiolipin synthase (n-C16:0) | 2 Phosphatidylglycerol (dihexadecanoyl, n-C16:0) ⇌ Cardiolipin (tetrahexadecanoyl, n-C16:0) + Glycerol | cytosol | - | k141_28_148 | -
CLS | CDP-1,2-dihexadecanoylglycerol + Phosphatidylglycerol (dihexadecanoyl, n-C16:0) ⇌ Cardiolipin (tetrahexadecanoyl, n-C16:0) + CMP + H+ | cytosol | - | - | -
2-acyl-glycerophospho-glycerol acyltransferase (n-C18:1) | 2-Acyl-sn-glycero-3-phosphoglycerol (n-C18:1) + ATP + Octadecenoate (n-C18:1) → AMP + Phosphatidylglycerol (dioctadec-11-enoyl, n-C18:1) + Diphosphate | cytosol | - | k141_45_6 or k141_69_283 or k141_93_171 | -
Acyl-(acyl carrier protein):phosphate acyltransferase (C12:0) | Dodecanoyl-ACP (n-C12:0ACP) + H+ + Phosphate → Acyl carrier protein + Dodecanoly-phosphate (n-C12:0) | cytosol | - | k141_62_11 | -
Acyl-phosphate:glycerol-3-phosphate acyltransferase (C12:0) | Dodecanoly-phosphate (n-C12:0) + Glycerol 3-phosphate → 1-dodecanoyl-sn-glycerol 3-phosphate + H+ + Phosphate | cytosol | - | - | -
1-tetradecanoyl-sn-glycerol 3-phosphate O-acyltransferase (n-C12:0) | 1-dodecanoyl-sn-glycerol 3-phosphate + Dodecanoyl-ACP (n-C12:0ACP) → Acyl carrier protein + 1,2-didodecanoyl-sn-glycerol 3-phosphate | cytosol | 2.3.1.51 | k141_99_10 | -
CDP-diacylglycerol synthetase (n-C12:0) | CTP + H+ + 1,2-didodecanoyl-sn-glycerol 3-phosphate → CDP-1,2-didodecanoylglycerol + Diphosphate | cytosol | 2.7.7.41 | k141_28_121 or k141_31_78 | -
Phosphatidylglycerol synthase (n-C12:0) | CDP-1,2-didodecanoylglycerol + Glycerol 3-phosphate → CMP + H+ + Phosphatidylglycerophosphate (didodecanoyl, n-C12:0) | cytosol | 2.7.8.5 | - | -
Phosphatidylglycerol phosphate phosphatase (n-C14:0) | H2O + Phosphatidylglycerophosphate (didodecanoyl, n-C12:0) → Phosphatidylglycerol (didodecanoyl, n-C12:0) + Phosphate | cytosol | 3.1.3.27 | k141_92_22 | -
Phosphatidylserine syntase (n-C12:0) | CDP-1,2-didodecanoylglycerol + L-Serine → CMP + H+ + Phosphatidylserine (didodecanoyl, n-C12:0) | cytosol | 2.7.8.8 | k141_93_107 | -
Phosphatidylserine decarboxylase (n-C12:0) | H+ + Phosphatidylserine (didodecanoyl, n-C12:0) → CO2 + Phosphatidylethanolamine (didodecanoyl, n-C12:0) | cytosol | 4.1.1.65 | k141_93_108 | -
Acyl-(acyl carrier protein):phosphate acyltransferase (C14:1) | H+ + Phosphate + Cis-tetradec-7-enoyl-[acyl-carrier protein] (n-C14:1) → Acyl carrier protein + Tetradecanoyl-phosphate (n-C14:1) | cytosol | - | k141_62_11 | -
Acylphosphatase (C14:1) | H2O + Tetradecanoyl-phosphate (n-C14:1) → 2 H+ + Phosphate + Tetradecenoate (n-C14:1) | cytosol | - | - | -
2-acyl-glycerophospho-ethanolamine acyltransferase (n-C14:1) | 2-Acyl-sn-glycero-3-phosphoethanolamine (n-C14:1) + ATP + Tetradecenoate (n-C14:1) → AMP + Phosphatidylethanolamine (ditetradec-7-enoyl, n-C14:1) + Diphosphate | cytosol | - | k141_45_6 or k141_69_283 or k141_93_171 | -
2-acyl-glycerophospho-glycerol acyltransferase (n-C14:1) | 2-Acyl-sn-glycero-3-phosphoglycerol (n-C14:1) + ATP + Tetradecenoate (n-C14:1) → AMP + Phosphatidylglycerol (ditetradec-7-enoyl, n-C14:1) + Diphosphate | cytosol | - | k141_45_6 or k141_69_283 or k141_93_171 | -
Acyl-(acyl carrier protein):phosphate acyltransferase (C16:1) | H+ + Cis-hexadec-9-enoyl-[acyl-carrier protein] (n-C16:1) + Phosphate → Acyl carrier protein + Hexadecanoyl-phosphate (n-C16:1) | cytosol | - | k141_62_11 | -
Acylphosphatase (C16:1) | H2O + Hexadecanoyl-phosphate (n-C16:1) → 2 H+ + Hexadecenoate (n-C16:1) + Phosphate | cytosol | - | - | -
2-acyl-glycerophospho-ethanolamine acyltransferase (n-C16:1) | 2-Acyl-sn-glycero-3-phosphoethanolamine (n-C16:1) + ATP + Hexadecenoate (n-C16:1) → AMP + Phosphatidylethanolamine (dihexadec-9enoyl, n-C16:1) + Diphosphate | cytosol | - | k141_45_6 or k141_69_283 or k141_93_171 | -
2-acyl-glycerophospho-glycerol acyltransferase (n-C16:1) | 2-Acyl-sn-glycero-3-phosphoglycerol (n-C16:1) + ATP + Hexadecenoate (n-C16:1) → AMP + Phosphatidylglycerol (dihexadec-9-enoyl, n-C16:1) + Diphosphate | cytosol | - | k141_45_6 or k141_69_283 or k141_93_171 | -
Diacylglycerol kinase (n-C12:0) | 1,2-Diacyl-sn-glycerol (didodecanoyl, n-C12:0) + ATP → ADP + H+ + 1,2-didodecanoyl-sn-glycerol 3-phosphate | cytosol | - | - | -
Diacylglycerol kinase (n-C14:0) | 1,2-Diacyl-sn-glycerol (ditetradecanoyl, n-C14:0) + ATP → ADP + H+ + 1,2-ditetradecanoyl-sn-glycerol 3-phosphate | cytosol | - | - | -
CDP-diacylglycerol synthetase (n-C14:0) | CTP + H+ + 1,2-ditetradecanoyl-sn-glycerol 3-phosphate → CDP-1,2-ditetradecanoylglycerol + Diphosphate | cytosol | 2.7.7.41 | k141_28_121 or k141_31_78 | -
Phosphatidylglycerol synthase (n-C14:0) | CDP-1,2-ditetradecanoylglycerol + Glycerol 3-phosphate → CMP + H+ + Phosphatidylglycerophosphate (ditetradecanoyl, n-C14:0) | cytosol | - | - | -
Phosphatidylglycerol phosphate phosphatase (n-C14:0) | H2O + Phosphatidylglycerophosphate (ditetradecanoyl, n-C14:0) → Phosphatidylglycerol (ditetradecanoyl, n-C14:0) + Phosphate | cytosol | - | k141_92_22 | -
Diacylglycerol kinase (n-C14:1) | 1,2-Diacyl-sn-glycerol (ditetradec-7-enoyl, n-C14:1) + ATP → ADP + H+ + 1,2-ditetradec-7-enoyl-sn-glycerol 3-phosphate | cytosol | - | - | -
CDP-diacylglycerol synthetase (n-C14:1) | CTP + H+ + 1,2-ditetradec-7-enoyl-sn-glycerol 3-phosphate → CDP-1,2-ditetradec-7-enoylglycerol + Diphosphate | cytosol | 2.7.7.41 | k141_28_121 or k141_31_78 | -
Phosphatidylglycerol synthase (n-C14:1) | CDP-1,2-ditetradec-7-enoylglycerol + Glycerol 3-phosphate → CMP + H+ + Phosphatidylglycerophosphate (ditetradec-7-enoyl, n-C14:1) | cytosol | - | - | -
Phosphatidylglycerol phosphate phosphatase (n-C14:1) | H2O + Phosphatidylglycerophosphate (ditetradec-7-enoyl, n-C14:1) → Phosphatidylglycerol (ditetradec-7-enoyl, n-C14:1) + Phosphate | cytosol | - | k141_92_22 | -
Phosphatidylserine syntase (n-C14:1) | CDP-1,2-ditetradec-7-enoylglycerol + L-Serine → CMP + H+ + Phosphatidylserine (ditetradec-7-enoyl, n-C14:1) | cytosol | - | k141_93_107 | -
Phosphatidylserine decarboxylase (n-C14:1) | H+ + Phosphatidylserine (ditetradec-7-enoyl, n-C14:1) → CO2 + Phosphatidylethanolamine (ditetradec-7-enoyl, n-C14:1) | cytosol | - | k141_93_108 | -
Diacylglycerol kinase (n-C16:0) | 1,2-Diacyl-sn-glycerol (dihexadecanoyl, n-C16:0) + ATP → ADP + H+ + 1,2-dihexadecanoyl-sn-glycerol 3-phosphate | cytosol | 2.7.1.107 | - | -
CDP-diacylglycerol synthetase (n-C16:0) | CTP + H+ + 1,2-dihexadecanoyl-sn-glycerol 3-phosphate → CDP-1,2-dihexadecanoylglycerol + Diphosphate | cytosol | 2.7.7.41 | k141_28_121 or k141_31_78 | -
Phosphatidylglycerol synthase (n-C16:0) | CDP-1,2-dihexadecanoylglycerol + Glycerol 3-phosphate → CMP + H+ + Phosphatidylglycerophosphate (dihexadecanoyl, n-C16:0) | cytosol | 2.7.8.5 | k141_92_24 | -
Phosphatidylglycerol phosphate phosphatase (n-C16:0) | H2O + Phosphatidylglycerophosphate (dihexadecanoyl, n-C16:0) → Phosphatidylglycerol (dihexadecanoyl, n-C16:0) + Phosphate | cytosol | 3.1.3.27 | k141_92_22 | -
Diacylglycerol kinase (n-C16:1) | 1,2-Diacyl-sn-glycerol (dihexadec-9-enoyl, n-C16:1) + ATP → ADP + H+ + 1,2-dihexadec-9-enoyl-sn-glycerol 3-phosphate | cytosol | - | - | -
CDP-diacylglycerol synthetase (n-C16:1) | CTP + H+ + 1,2-dihexadec-9-enoyl-sn-glycerol 3-phosphate → CDP-1,2-dihexadec-9-enoylglycerol + Diphosphate | cytosol | 2.7.7.41 | k141_28_121 or k141_31_78 | -
Phosphatidylglycerol synthase (n-C16:1) | CDP-1,2-dihexadec-9-enoylglycerol + Glycerol 3-phosphate → CMP + H+ + Phosphatidylglycerophosphate (dihexadec-9-enoyl, n-C16:1) | cytosol | 2.7.8.5 | - | -
Phosphatidylglycerol phosphate phosphatase (n-C16:1) | H2O + Phosphatidylglycerophosphate (dihexadec-9-enoyl, n-C16:1) → Phosphatidylglycerol (dihexadec-9-enoyl, n-C16:1) + Phosphate | cytosol | 3.1.3.27 | k141_92_22 | -
Phosphatidylserine syntase (n-C16:1) | CDP-1,2-dihexadec-9-enoylglycerol + L-Serine → CMP + H+ + Phosphatidylserine (dihexadec-9-enoyl, n-C16:1) | cytosol | 2.7.8.8 | k141_93_107 | -
Phosphatidylserine decarboxylase (n-C16:1) | H+ + Phosphatidylserine (dihexadec-9-enoyl, n-C16:1) → CO2 + Phosphatidylethanolamine (dihexadec-9enoyl, n-C16:1) | cytosol | 4.1.1.65 | k141_93_108 | -
Diacylglycerol kinase (n-C18:0) | 1,2-Diacyl-sn-glycerol (dioctadecanoyl, n-C18:0) + ATP → ADP + H+ + 1,2-dioctadecanoyl-sn-glycerol 3-phosphate | cytosol | - | - | -
CDP-diacylglycerol synthetase (n-C18:0) | CTP + H+ + 1,2-dioctadecanoyl-sn-glycerol 3-phosphate → CDP-1,2-dioctadecanoylglycerol + Diphosphate | cytosol | 2.7.7.41 | k141_28_121 or k141_31_78 | -
Phosphatidylglycerol synthase (n-C18:0) | CDP-1,2-dioctadecanoylglycerol + Glycerol 3-phosphate → CMP + H+ + Phosphatidylglycerophosphate (dioctadecanoyl, n-C18:0) | cytosol | 2.7.8.5 | - | -
Phosphatidylglycerol phosphate phosphatase (n-C18:0) | H2O + Phosphatidylglycerophosphate (dioctadecanoyl, n-C18:0) → Phosphatidylglycerol (dioctadecanoyl, n-C18:0) + Phosphate | cytosol | 3.1.3.27 | k141_92_22 | -
Diacylglycerol kinase (n-C18:1) | 1,2-Diacyl-sn-glycerol (dioctadec-11-enoyl, n-C18:1) + ATP → ADP + H+ + 1,2-dioctadec-11-enoyl-sn-glycerol 3-phosphate | cytosol | - | - | -
CDP-diacylglycerol synthetase (n-C18:1) | CTP + H+ + 1,2-dioctadec-11-enoyl-sn-glycerol 3-phosphate → CDP-1,2-dioctadec-11-enoylglycerol + Diphosphate | cytosol | 2.7.7.41 | k141_28_121 or k141_31_78 | -
Phosphatidylglycerol synthase (n-C18:1) | CDP-1,2-dioctadec-11-enoylglycerol + Glycerol 3-phosphate → CMP + H+ + Phosphatidylglycerophosphate (dioctadec-11-enoyl, n-C18:1) | cytosol | 2.7.8.5 | - | -
Phosphatidylglycerol phosphate phosphatase (n-C18:1) | H2O + Phosphatidylglycerophosphate (dioctadec-11-enoyl, n-C18:1) → Phosphatidylglycerol (dioctadec-11-enoyl, n-C18:1) + Phosphate | cytosol | 3.1.3.27 | k141_92_22 | -
Lysophospholipase L2 (2-acylglycerophosphoethanolamine, n-C12:0) | 2-Acyl-sn-glycero-3-phosphoethanolamine (n-C12:0) + H2O → Dodecanoate (n-C12:0) + Sn-Glycero-3-phosphoethanolamine + H+ | cytosol | - | - | -
2-acyl-glycerophospho-ethanolamine acyltransferase (n-C12:0) | 2-Acyl-sn-glycero-3-phosphoethanolamine (n-C12:0) + ATP + Dodecanoate (n-C12:0) → AMP + Phosphatidylethanolamine (didodecanoyl, n-C12:0) + Diphosphate | cytosol | - | k141_45_6 or k141_69_283 or k141_93_171 | -
2-acyl-glycerophospho-glycerol acyltransferase (n-C12:0) | 2-Acyl-sn-glycero-3-phosphoglycerol (n-C12:0) + ATP + Dodecanoate (n-C12:0) → AMP + Phosphatidylglycerol (didodecanoyl, n-C12:0) + Diphosphate | cytosol | - | k141_45_6 or k141_69_283 or k141_93_171 | -
Glycerophosphodiester phosphodiesterase (Glycerophosphoethanolamine) | Sn-Glycero-3-phosphoethanolamine + H2O → Ethanolamine + Glycerol 3-phosphate + H+ | cytosol | 3.1.4.2, 3.1.4.46 | k141_17_20 or k141_62_202 or k141_99_44 | -
Glycerol-3-phosphate acyltransferase (C12:0) | Dodecanoyl-ACP (n-C12:0ACP) + Glycerol 3-phosphate → 1-dodecanoyl-sn-glycerol 3-phosphate + Acyl carrier protein | cytosol | 2.3.1.15 | k141_62_11 | -
Glycerol-3-phosphate acyltransferase (C14:1) | Glycerol 3-phosphate + Cis-tetradec-7-enoyl-[acyl-carrier protein] (n-C14:1) → 1-tetradec-7-enoyl-sn-glycerol 3-phosphate + Acyl carrier protein | cytosol | 2.3.1.15 | k141_62_11 | -
1-tetradec-7-enoyl-sn-glycerol 3-phosphate O-acyltransferase (n-C14:1) | 1-tetradec-7-enoyl-sn-glycerol 3-phosphate + Cis-tetradec-7-enoyl-[acyl-carrier protein] (n-C14:1) → Acyl carrier protein + 1,2-ditetradec-7-enoyl-sn-glycerol 3-phosphate | cytosol | 2.3.1.51 | k141_99_10 | -
Glycerol-3-phosphate acyltransferase (C16:1) | Glycerol 3-phosphate + Cis-hexadec-9-enoyl-[acyl-carrier protein] (n-C16:1) → 1-hexadec-9-enoyl-sn-glycerol 3-phosphate + Acyl carrier protein | cytosol | 2.3.1.15 | k141_62_11 | -
1-hexadec-7-enoyl-sn-glycerol 3-phosphate O-acyltransferase (n-C16:1) | 1-hexadec-9-enoyl-sn-glycerol 3-phosphate + Cis-hexadec-9-enoyl-[acyl-carrier protein] (n-C16:1) → Acyl carrier protein + 1,2-dihexadec-9-enoyl-sn-glycerol 3-phosphate | cytosol | 2.3.1.51 | k141_99_10 | -
Glycerol 3 phosphate dehydrogenase  NAD | Dihydroxyacetone phosphate + H+ + NADH ⇌ Glycerol 3-phosphate + NAD+ | cytosol | 1.1.1.8, 1.1.1.94 | k141_93_283 | -
Glycerol 3 phosphate dehydrogenase  menaquinone 7 | Glycerol 3-phosphate + Menaquinone 7 → Dihydroxyacetone phosphate + Menaquinol 7 | cytosol | - | k141_62_317 | -
Lysophospholipase L2 (2-acylglycerophosphoethanolamine, n-C14:1) | 2-Acyl-sn-glycero-3-phosphoethanolamine (n-C14:1) + H2O → Sn-Glycero-3-phosphoethanolamine + H+ + Tetradecenoate (n-C14:1) | cytosol | - | - | -
Lysophospholipase L2 (2-acylglycerophosphoethanolamine, n-C16:1) | 2-Acyl-sn-glycero-3-phosphoethanolamine (n-C16:1) + H2O → Sn-Glycero-3-phosphoethanolamine + H+ + Hexadecenoate (n-C16:1) | cytosol | - | - | -
Lysophospholipase L2 (2-acylglycerophosphoglycerol, n-C12:0) | 2-Acyl-sn-glycero-3-phosphoglycerol (n-C12:0) + H2O → Dodecanoate (n-C12:0) + Glycerophosphoglycerol + H+ | cytosol | - | - | -
Glycerophosphodiester phosphodiesterase (Glycerophosphoglycerol) | Glycerophosphoglycerol + H2O → Glycerol 3-phosphate + Glycerol + H+ | cytosol | 3.1.4.46 | k141_17_20 or k141_62_202 | -
Phosphatidylglycerol phosphate phosphatase (periplasm, n-C14:0) | H2O + Phosphatidylglycerophosphate (didodecanoyl, n-C12:0) → Phosphatidylglycerol (didodecanoyl, n-C12:0) + Phosphate | periplasm | 3.1.3.27 | k141_92_22 | -
Cardiolipin synthase (periplasmic, n-C12:0) | 2 Phosphatidylglycerol (didodecanoyl, n-C12:0) ⇌ Cardiolipin (tetradodecanoyl, n-C12:0) + Glycerol | periplasm | - | k141_28_148 or k141_34_104 | -
Cardiolipin hydrolase (periplasm, n-C12:0) | Cardiolipin (tetradodecanoyl, n-C12:0) + H2O → H+ + 1,2-didodecanoyl-sn-glycerol 3-phosphate + Phosphatidylglycerol (didodecanoyl, n-C12:0) | periplasm | - | - | -
Phosphatidate phosphatase (periplasmic, n-C12:0) | H2O + 1,2-didodecanoyl-sn-glycerol 3-phosphate → 1,2-Diacyl-sn-glycerol (didodecanoyl, n-C12:0) + Phosphate | periplasm | - | - | -
Phospholipase A1 (phosphatidylglycerol, n-C12:0) (periplasm) | H2O + Phosphatidylglycerol (didodecanoyl, n-C12:0) → 2-Acyl-sn-glycero-3-phosphoglycerol (n-C12:0) + Dodecanoate (n-C12:0) + H+ | periplasm | - | - | -
Cardiolipin synthase (periplasmic, n-C14:0) | 2 Phosphatidylglycerol (ditetradecanoyl, n-C14:0) ⇌ Cardiolipin (tetratetradecanoyl, n-C14:0) + Glycerol | periplasm | - | k141_28_148 or k141_34_104 | -
Cardiolipin hydrolase (periplasm, n-C14:0) | Cardiolipin (tetratetradecanoyl, n-C14:0) + H2O → H+ + 1,2-ditetradecanoyl-sn-glycerol 3-phosphate + Phosphatidylglycerol (ditetradecanoyl, n-C14:0) | periplasm | - | - | -
Phosphatidate phosphatase (periplasmic, n-C14:0) | H2O + 1,2-ditetradecanoyl-sn-glycerol 3-phosphate → 1,2-Diacyl-sn-glycerol (ditetradecanoyl, n-C14:0) + Phosphate | periplasm | - | - | -
Cardiolipin synthase (periplasmic, n-C14:1) | 2 Phosphatidylglycerol (ditetradec-7-enoyl, n-C14:1) ⇌ Cardiolipin (tetratetradec-7-enoyl, n-C14:1) + Glycerol | periplasm | - | k141_28_148 or k141_34_104 | -
Cardiolipin hydrolase (periplasm, n-C14:1) | Cardiolipin (tetratetradec-7-enoyl, n-C14:1) + H2O → H+ + 1,2-ditetradec-7-enoyl-sn-glycerol 3-phosphate + Phosphatidylglycerol (ditetradec-7-enoyl, n-C14:1) | periplasm | - | - | -
Phosphatidate phosphatase (periplasmic, n-C14:1) | H2O + 1,2-ditetradec-7-enoyl-sn-glycerol 3-phosphate → 1,2-Diacyl-sn-glycerol (ditetradec-7-enoyl, n-C14:1) + Phosphate | periplasm | - | - | -
Phospholipase A1 (phosphatidylglycerol, n-C14:1) (periplasm) | H2O + Phosphatidylglycerol (ditetradec-7-enoyl, n-C14:1) → 2-Acyl-sn-glycero-3-phosphoglycerol (n-C14:1) + H+ + Tetradecenoate (n-C14:1) | periplasm | - | - | -
Cardiolipin synthase (periplasmic, n-C16:0) | 2 Phosphatidylglycerol (dihexadecanoyl, n-C16:0) ⇌ Cardiolipin (tetrahexadecanoyl, n-C16:0) + Glycerol | periplasm | - | k141_28_148 or k141_34_104 | -
Cardiolipin hydrolase (periplasm, n-C16:0) | Cardiolipin (tetrahexadecanoyl, n-C16:0) + H2O → H+ + 1,2-dihexadecanoyl-sn-glycerol 3-phosphate + Phosphatidylglycerol (dihexadecanoyl, n-C16:0) | periplasm | - | - | -
Phosphatidate phosphatase (periplasmic, n-C16:0) | H2O + 1,2-dihexadecanoyl-sn-glycerol 3-phosphate → 1,2-Diacyl-sn-glycerol (dihexadecanoyl, n-C16:0) + Phosphate | periplasm | 3.1.3.4 | - | -
Phospholipase A1 (phosphatidylglycerol, n-C16:0) (periplasm) | H2O + Phosphatidylglycerol (dihexadecanoyl, n-C16:0) → 2-Acyl-sn-glycero-3-phosphoglycerol (n-C16:0) + H+ + Hexadecanoate (n-C16:0) | periplasm | - | - | -
Cardiolipin synthase (periplasmic, n-C16:1) | 2 Phosphatidylglycerol (dihexadec-9-enoyl, n-C16:1) ⇌ Cardiolipin (tetrahexadec-9-enoyl, n-C16:1) + Glycerol | periplasm | - | k141_28_148 or k141_34_104 | -
Cardiolipin hydrolase (periplasm, n-C16:1) | Cardiolipin (tetrahexadec-9-enoyl, n-C16:1) + H2O → H+ + 1,2-dihexadec-9-enoyl-sn-glycerol 3-phosphate + Phosphatidylglycerol (dihexadec-9-enoyl, n-C16:1) | periplasm | - | - | -
Phosphatidate phosphatase (periplasmic, n-C16:1) | H2O + 1,2-dihexadec-9-enoyl-sn-glycerol 3-phosphate → 1,2-Diacyl-sn-glycerol (dihexadec-9-enoyl, n-C16:1) + Phosphate | periplasm | - | - | -
Phospholipase A1 (phosphatidylglycerol, n-C16:1) (periplasm) | H2O + Phosphatidylglycerol (dihexadec-9-enoyl, n-C16:1) → 2-Acyl-sn-glycero-3-phosphoglycerol (n-C16:1) + H+ + Hexadecenoate (n-C16:1) | periplasm | - | - | -
Cardiolipin synthase (periplasmic, n-C18:0) | 2 Phosphatidylglycerol (dioctadecanoyl, n-C18:0) ⇌ Cardiolipin (tetraoctadecanoyl, n-C18:0) + Glycerol | periplasm | - | k141_28_148 or k141_34_104 | -
Cardiolipin hydrolase (periplasm, n-C18:0) | Cardiolipin (tetraoctadecanoyl, n-C18:0) + H2O → H+ + 1,2-dioctadecanoyl-sn-glycerol 3-phosphate + Phosphatidylglycerol (dioctadecanoyl, n-C18:0) | periplasm | - | - | -
Phosphatidate phosphatase (periplasmic, n-C18:0) | H2O + 1,2-dioctadecanoyl-sn-glycerol 3-phosphate → 1,2-Diacyl-sn-glycerol (dioctadecanoyl, n-C18:0) + Phosphate | periplasm | - | - | -
Cardiolipin synthase (periplasmic, n-C18:1) | 2 Phosphatidylglycerol (dioctadec-11-enoyl, n-C18:1) ⇌ Cardiolipin (tetraoctadec-11-enoyl, n-C18:1) + Glycerol | periplasm | - | k141_28_148 or k141_34_104 | -
Cardiolipin hydrolase (periplasm, n-C18:1) | Cardiolipin (tetraoctadec-11-enoyl, n-C18:1) + H2O → H+ + 1,2-dioctadec-11-enoyl-sn-glycerol 3-phosphate + Phosphatidylglycerol (dioctadec-11-enoyl, n-C18:1) | periplasm | - | - | -
Phosphatidate phosphatase (periplasmic, n-C18:1) | H2O + 1,2-dioctadec-11-enoyl-sn-glycerol 3-phosphate → 1,2-Diacyl-sn-glycerol (dioctadec-11-enoyl, n-C18:1) + Phosphate | periplasm | - | - | -
Phospholipase A1 (phosphatidylglycerol, n-C18:1) (periplasm) | H2O + Phosphatidylglycerol (dioctadec-11-enoyl, n-C18:1) → 2-Acyl-sn-glycero-3-phosphoglycerol (n-C18:1) + H+ + Octadecenoate (n-C18:1) | periplasm | - | - | -
Phosphatidylglycerol phosphate phosphatase (periplasm, n-C14:0) | H2O + Phosphatidylglycerophosphate (ditetradecanoyl, n-C14:0) → Phosphatidylglycerol (ditetradecanoyl, n-C14:0) + Phosphate | periplasm | - | k141_92_22 | -
Phosphatidylglycerol phosphate phosphatase (periplasm, n-C14:1) | H2O + Phosphatidylglycerophosphate (ditetradec-7-enoyl, n-C14:1) → Phosphatidylglycerol (ditetradec-7-enoyl, n-C14:1) + Phosphate | periplasm | - | k141_92_22 | -
Phosphatidylglycerol phosphate phosphatase (periplasm, n-C16:0) | H2O + Phosphatidylglycerophosphate (dihexadecanoyl, n-C16:0) → Phosphatidylglycerol (dihexadecanoyl, n-C16:0) + Phosphate | periplasm | 3.1.3.27 | k141_92_22 | -
Phosphatidylglycerol phosphate phosphatase (periplasm, n-C16:1) | H2O + Phosphatidylglycerophosphate (dihexadec-9-enoyl, n-C16:1) → Phosphatidylglycerol (dihexadec-9-enoyl, n-C16:1) + Phosphate | periplasm | 3.1.3.27 | k141_92_22 | -
Phosphatidylglycerol phosphate phosphatase (periplasm, n-C18:0) | H2O + Phosphatidylglycerophosphate (dioctadecanoyl, n-C18:0) → Phosphatidylglycerol (dioctadecanoyl, n-C18:0) + Phosphate | periplasm | 3.1.3.27 | k141_92_22 | -
Phosphatidylglycerol phosphate phosphatase (periplasm, n-C18:1) | H2O + Phosphatidylglycerophosphate (dioctadec-11-enoyl, n-C18:1) → Phosphatidylglycerol (dioctadec-11-enoyl, n-C18:1) + Phosphate | periplasm | 3.1.3.27 | k141_92_22 | -
Phospholipase A1 (phosphatidylethanolamine, n-C12:0) (periplasm) | H2O + Phosphatidylethanolamine (didodecanoyl, n-C12:0) → 2-Acyl-sn-glycero-3-phosphoethanolamine (n-C12:0) + Dodecanoate (n-C12:0) + H+ | periplasm | - | - | -
Phospholipase A1 (phosphatidylethanolamine, n-C14:0) (periplasm) | H2O + Phosphatidylethanolamine (ditetradecanoyl, n-C14:0) → 2-Acyl-sn-glycero-3-phosphoethanolamine (n-C14:0) + H+ + Tetradecanoate (n-C14:0) | periplasm | - | - | -
Phospholipase A1 (phosphatidylethanolamine, n-C14:1) (periplasm) | H2O + Phosphatidylethanolamine (ditetradec-7-enoyl, n-C14:1) → 2-Acyl-sn-glycero-3-phosphoethanolamine (n-C14:1) + H+ + Tetradecenoate (n-C14:1) | periplasm | - | - | -
Phospholipase A1 (phosphatidylethanolamine, n-C16:1) (periplasm) | H2O + Phosphatidylethanolamine (dihexadec-9enoyl, n-C16:1) → 2-Acyl-sn-glycero-3-phosphoethanolamine (n-C16:1) + H+ + Hexadecenoate (n-C16:1) | periplasm | - | - | -
Phospholipase A1 (phosphatidylethanolamine, n-C18:0) (periplasm) | H2O + Phosphatidylethanolamine (dioctadecanoyl, n-C18:0) → 2-Acyl-sn-glycero-3-phosphoethanolamine (n-C18:0) + H+ + Octadecanoate (n-C18:0) | periplasm | 3.1.1.32 | - | -
Phospholipase A1 (phosphatidylethanolamine, n-C18:1) (periplasm) | H2O + Phosphatidylethanolamine (dioctadec-11-enoyl, n-C18:1) → 2-Acyl-sn-glycero-3-phosphoethanolamine (n-C18:1) + H+ + Octadecenoate (n-C18:1) | periplasm | - | - | -

Subsystem: Glycerophospholipid metabolism